GCA_000297775.1 (dienerlab/2026_strain_course): 1,3-dimethylbenzene degradation to 3-methylbenzoate
Organism: an organism or community that the file does not name
7 reactions and 2 genes.

- H2O + NAD + p-Hydroxybenzaldehyde <-> 2 H+ + NADH + 4-Hydroxybenzoate in the cytosol. 4-hydroxybenzaldehyde:NAD+ oxidoreductase (EC 1.2.1.28), encoded by JH815515_1_68 or JH815516_1_188. KEGG R01293; MetaNetX MNXR105209.
- H2O + NAD + Benzaldehyde <-> 2 H+ + NADH + Benzoate in the cytosol. Benzaldehyde:NAD+ oxidoreductase (EC 1.2.1.29), encoded by JH815515_1_68 or JH815516_1_188. KEGG R01419, R01486; MetaNetX MNXR96365.
- H2O + NADP + p-Tolualdehyde <-> 2 H+ + NADPH + Toluate in the cytosol. p-Methylbenzaldehyde:NADP+ oxidoreductase (EC 1.2.1.28), no gene assigned. KEGG R05289; MetaNetX MNXR109459.
- H2O + NADP + o-Tolualdehyde <-> 2 H+ + NADPH + o-Toluate in the cytosol. rxn03934 (EC 1.2.1.28), no gene assigned. KEGG R05663; MetaNetX MNXR109745.
- H2O + NADP + m-Tolualdehyde <-> 2 H+ + NADPH + m-toluate in the cytosol. rxn03935 (EC 1.2.1.28), no gene assigned. KEGG R05664; MetaNetX MNXR109746.
- H2O + NAD + m-Tolualdehyde <-> 2 H+ + NADH + m-toluate in the cytosol. Benzaldehyde dehydrogenase (EC 1.2.1.28), no gene assigned. MetaNetX MNXR94915.
- H2O + NAD + 3-Hydroxybenzaldehyde <-> 2 H+ + NADH + 3-Hydroxybenzoate in the cytosol. 3-hydroxybenzaldehyde:NAD+ oxidoreductase (EC 1.2.1.28), encoded by JH815515_1_68 or JH815516_1_188. KEGG R07667; MetaNetX MNXR111262.

Genes: JH815515_1_68, JH815516_1_188